# Lipopolysaccharide Biosynthesis III (SMP0477364)

Organism: Bacteroides graminisolvens DSM 19988 = JCM 15093
Category: Metabolite Pathway / Metabolic
Propagated by homology from SMP0002071

## Summary
E. coli lipid A is synthesized on the cytoplasmic surface of the inner membrane. The pathway can start from the fructose 6-phosphate that is either produced in the glycolysis and pyruvate dehydrogenase or be obtained from the interaction with D-fructose interacting with a mannose PTS permease. Fructose 6-phosphate interacts with L-glutamine through a D-fructose-6-phosphate aminotransferase resulting into a L-glutamic acid and a glucosamine 6-phosphate. The latter compound is isomerized through a phosphoglucosamine mutase resulting a glucosamine 1-phosphate. This compound is acetylated, interacting with acetyl-CoA through a bifunctional protein glmU resulting in a Coenzyme A, hydrogen ion and N-acetyl-glucosamine 1-phosphate. This compound interact with UTP and hydrogen ion through the bifunctional protein glmU resulting in a pyrophosphate and a UDP-N-acetylglucosamine. This compound interacts with (3R)-3-hydroxymyristoyl-[acp] through an UDP-N-acetylglucosamine acyltransferase resulting in a holo-[acp] and a UDP-3-O[(3R)-3-hydroxymyristoyl]-N-acetyl-alpha-D-glucosamine. This compound interacts with water through UDP-3-O-acyl-N-acetylglucosamine deacetylase resulting in an acetic acid and UDP-3-O-(3-hydroxymyristoyl)-α-D-glucosamine. The latter compound interacts with (3R)-3-hydroxymyristoyl-[acp] through UDP-3-O-(R-3-hydroxymyristoyl)-glucosamine N-acyltransferase releasing a hydrogen ion, a holo-acp and UDP-2-N,3-O-bis[(3R)-3-hydroxytetradecanoyl]-α-D-glucosamine. The latter compound is hydrolase by interacting with water and a UDP-2,3-diacylglucosamine hydrolase resulting in UMP, hydrogen ion and 2,3-bis[(3R)-3-hydroxymyristoyl]-α-D-glucosaminyl 1-phosphate. This last compound then interacts with a UDP-2-N,3-O-bis[(3R)-3-hydroxytetradecanoyl]-α-D-glucosamine through a lipid A disaccharide synthase resulting in a release of UDP, hydrogen ion and a lipid A disaccharide. The lipid A disaccharide is phosphorylated by an ATP mediated tetraacyldisaccharide 4'-kinase resulting in the release of hydrogen ion and lipid IVA. A D-ribulose 5-phosphate is isomerized with D-arabinose 5-phosphate isomerase 2 to result in a D-arabinose 5-phosphate. This compounds interacts with water and phosphoenolpyruvic acid through a 3-deoxy-D-manno-octulosonate 8-phosphate synthase resulting in the release of phosphate and 3-deoxy-D-manno-octulosonate 8-phosphate. This compound interacts with water through a 3-deoxy-D-manno-octulosonate 8-phosphate phosphatase thus releasing a phosphate and a 3-deoxy-D-manno-octulosonate. The latter compound interacts with CTP through a 3-deoxy-D-manno-octulosonate cytidylyltransferase resulting in a pyrophosphate and CMP-3-deoxy-α-D-manno-octulosonate. CMP-3-deoxy-α-D-manno-octulosonate and lipid IVA interact with each other through a KDO transferase resulting in CMP, hydrogen ion and alpha-Kdo-(2-->6)-lipid IVA. The latter compound reacts with CMP-3-deoxy-α-D-manno-octulosonate through a KDO transferase resulting in a CMP, hydrogen ion, and a a-Kdo-(2->4)-a-Kdo-(2->6)-lipid IVA. The latter compound can either react with a palmitoleoyl-acp through a palmitoleoyl acyltransferase resulting in the release of a holo-acyl carriere protein and a Kdo2-palmitoleoyl-lipid IVa which in turn reacts with a myristoyl-acp through a myristoyl-acp dependent acyltransferase resulting in a release of a holo-acp and a Kdo2-lipid A, cold adapted, or it can interact with a dodecanoyl-[acp] lauroyl acyltransferase resulting in a holo-[acp] and a (KDO)2-(lauroyl)-lipid IVA. The latter compound reacts with a myristoyl-[acp] through a myristoyl-acyl carrier protein (ACP)-dependent acyltransferase resulting in a holo-[acp], (KDO)2-lipid A. The latter compound reacts with ADP-L-glycero-beta-D-manno-heptose through ADP-heptose:LPS heptosyltransferase I resulting hydrogen ion, ADP, heptosyl-KDO2-lipid A. The latter compound interacts with ADP-L-glycero-beta-D-manno-heptose through ADP-heptose:LPS heptosyltransferase II resulting in ADP, hydrogen ion and (heptosyl)2-Kdo2-lipid A. The latter compound UDP-glucose interacts with (heptosyl)2-Kdo2-lipid A resulting in UDP, hydrogen ion and glucosyl-(heptosyl)2-Kdo2-lipid A. Glucosyl-(heptosyl)2-Kdo2-lipid A (Escherichia coli) is phosphorylated through an ATP-mediated lipopolysaccharide core heptose (I) kinase resulting in ADP, hydrogen ion and glucosyl-(heptosyl)2-Kdo2-lipid A-phosphate. The latter compound interacts with ADP-L-glycero-beta-D-manno-heptose through a lipopolysaccharide core heptosyl transferase III resulting in ADP, hydrogen ion, and glucosyl-(heptosyl)3-Kdo2-lipid A-phosphate. The latter compound is phosphorylated through an ATP-driven lipopolysaccharide core heptose (II) kinase resulting in ADP, hydrogen ion and glucosyl-(heptosyl)3-Kdo2-lipid A-bisphosphate. The latter compound interacts with UDP-alpha-D-galactose through a UDP-D-galactose:(glucosyl)lipopolysaccharide-1,6-D-galactosyltransferase resulting in a UDP, a hydrogen ion and a galactosyl-glucosyl-(heptosyl)3-Kdo2-lipid A-bisphosphate. The latter compound interacts with UDP-glucose through a (glucosyl)LPS α-1,3-glucosyltransferase resulting in a hydrogen ion, a UDP and galactosyl-(glucosyl)2-(heptosyl)3-Kdo2-lipid A-bisphosphate. This compound then interacts with UDP-glucose through a UDP-glucose:(glucosyl)LPS α-1,2-glucosyltransferase resulting in UDP, a hydrogen ion and galactosyl-(glucosyl)3-(heptosyl)3-Kdo2-lipid A-bisphosphate. This compound then interacts with ADP-L-glycero-beta-D-manno-heptose through a lipopolysaccharide core biosynthesis; heptosyl transferase IV; probably hexose transferase resulting in a Lipid A-core. A lipid A-core is then exported into the periplasmic space by a lipopolysaccharide ABC transporter. The lipid A-core is then flipped to the outer surface of the inner membrane by the ATP-binding cassette (ABC) transporter, MsbA. An additional integral membrane protein, YhjD, has recently been implicated in LPS export across the IM. The smallest LPS derivative that supports viability in E. coli is lipid IVA. However, it requires mutations in either MsbA or YhjD, to suppress the normally lethal consequence of an incomplete lipid A . Recent studies with deletion mutants implicate the periplasmic protein LptA, the cytosolic protein LptB, and the IM proteins LptC, LptF, and LptG in the subsequent transport of nascent LPS to the outer membrane (OM), where the LptD/LptE complex flips LPS to the outer surface.